Thiamine metabolism in Lachnoclostridium nov ERR1022273
Subsystem of AGORA2 Lachnoclostridium nov ERR1022273, a genome-scale metabolic model of Lachnoclostridium nov ERR1022273, version 2.01. It holds 8 reactions and 11 genes.
Reactions are grouped by the subsystem they have in other AGORA2 strains.

1. 4-amino-5-hydroxymethyl-2-methylpyrimidine synthetase
   5-amino-1-(5-phospho-D-ribosyl)imidazole + H2O -> 4-Amino-5-hydroxymethyl-2-methylpyrimidine + glycolaldehyde + 0.5 O2 + phosphate  (cytoplasm)
   Genes: ERR1022273.contigs.RAST.CDS.2947

2. hydroxymethylpyrimidine kinase (ATP), EC 2.7.1.49
   4-Amino-5-hydroxymethyl-2-methylpyrimidine + ATP -> 4-Amino-2-methyl-5-phosphomethylpyrimidine + ADP + H+  (cytoplasm)
   Genes: ERR1022273.contigs.RAST.CDS.818

3. phosphomethylpyrimidine kinase, EC 2.7.4.7
   4-Amino-2-methyl-5-phosphomethylpyrimidine + ATP -> 2-Methyl-4-amino-5-hydroxymethylpyrimidine diphosphate + ADP  (cytoplasm)
   Genes: ERR1022273.contigs.RAST.CDS.818

4. thiamine-phosphate diphosphorylase, EC 2.5.1.3
   2-Methyl-4-amino-5-hydroxymethylpyrimidine diphosphate + 4-Methyl-5-(2-phosphoethyl)-thiazole + H+ -> Diphosphate + Thiamin monophosphate  (cytoplasm)
   Genes: ERR1022273.contigs.RAST.CDS.817

5. 4-amino-2-methyl-5-phosphomethylpyrimidine synthetase
   5-amino-1-(5-phospho-D-ribosyl)imidazole + H2O + NAD+ -> 4-Amino-2-methyl-5-phosphomethylpyrimidine + 2 Formate + 3 H+ + NADH  (cytoplasm)

6. hydroxyethylthiazole kinase, EC 2.7.1.50
   4-Methyl-5-(2-hydroxyethyl)-thiazole + ATP -> 4-Methyl-5-(2-phosphoethyl)-thiazole + ADP + H+  (cytoplasm)
   Genes: ERR1022273.contigs.RAST.CDS.820

7. thiazole phosphate synthesis
   ATP + L-cysteine + 1-deoxy-D-xylulose 5-phosphate + L-tyrosine -> 4-Hydroxy-benzyl alcohol + 4-Methyl-5-(2-phosphoethyl)-thiazole + L-alanine + AMP + CO2 + H2O + H+ + Diphosphate  (cytoplasm)
   Genes: unknown gene and (ERR1022273.contigs.RAST.CDS.3022 or ERR1022273.contigs.RAST.CDS.3040 or ERR1022273.contigs.RAST.CDS.1880) and ERR1022273.contigs.RAST.CDS.290 and ERR1022273.contigs.RAST.CDS.291 and ERR1022273.contigs.RAST.CDS.289 and unknown gene

8. Thiamin Pyrophosphokinase (Ec 2.7.6.2)
   ATP + Thiamin -> AMP + H+ + Thiamine diphosphate  (cytoplasm)
   Genes: ERR1022273.contigs.RAST.CDS.2695

Genes: ERR1022273.contigs.RAST.CDS.2947, ERR1022273.contigs.RAST.CDS.820, ERR1022273.contigs.RAST.CDS.818, ERR1022273.contigs.RAST.CDS.3022, ERR1022273.contigs.RAST.CDS.3040, ERR1022273.contigs.RAST.CDS.1880, ERR1022273.contigs.RAST.CDS.290, ERR1022273.contigs.RAST.CDS.291, ERR1022273.contigs.RAST.CDS.289, ERR1022273.contigs.RAST.CDS.2695, ERR1022273.contigs.RAST.CDS.817